Glutathione metabolism - Mycoplasmoides gallisepticum NC96_1596-4-2P
KEGG pathway mgnc00480
Organism: Mycoplasmoides gallisepticum NC96_1596-4-2P (Prokaryotes > Bacteria > Mycoplasmatota > Mycoplasmoides)
The steps and any description are KEGG's general ones. This genome's genes are matched to them by orthology.
Only part of this genome's gene assignments is listed here.
Class: Metabolism > Metabolism of other amino acids

[Reactions]
* Cys-Gly => Glycine + L-Cysteine. Cys-Gly + H2O <=> L-Cysteine + Glycine (R00899, EC 3.4.11.1). Catalysed by leucyl aminopeptidase: pepA (HFMG96NCA_3590).
* R-S-Cysteinylglycine => S-Substituted L-cysteine + Glycine. R-S-Cysteinylglycine + H2O <=> S-Substituted L-cysteine + Glycine (R04951, EC 3.4.11.1). Catalysed by leucyl aminopeptidase: pepA.
